Pathway: Polyketide sugar unit biosynthesis - Microbulbifer sp. CNSA002
KEGG pathway mcns00523
Organism: Microbulbifer sp. CNSA002 (Prokaryotes > Bacteria > other Gammaproteobacteria > Microbulbifer)
Genes are placed on KEGG's reference pathway by orthology. The organism may not use every step.
Only part of this genome's gene assignments is listed here.
Class: Metabolism > Metabolism of terpenoids and polyketides

## dTDP-L-Rha biosynthesis, Glc-1P => dTDP-L-Rha (module M00793, complete in this genome)
(1) D-Glucose 1-phosphate => dTDP-glucose. dTTP + D-Glucose 1-phosphate <=> Diphosphate + dTDP-glucose (R02328, EC 2.7.7.24). Catalysed by glucose-1-phosphate thymidylyltransferase: rfbA (ACG1BZ_04210).
(2) dTDP-glucose => dTDP-4-oxo-6-deoxy-D-glucose. dTDP-glucose <=> dTDP-4-oxo-6-deoxy-D-glucose + H2O (R06513, EC 4.2.1.46). Catalysed by dTDP-glucose 4,6-dehydratase: rfbB (ACG1BZ_04225).
(3) dTDP-4-oxo-6-deoxy-D-glucose <=> dTDP-4-dehydro-beta-L-rhamnose (R06514, EC 5.1.3.13). Catalysed by dTDP-4-dehydrorhamnose 3,5-epimerase: rfbC (ACG1BZ_04215).
(4) dTDP-4-dehydro-beta-L-rhamnose => dTDP-L-rhamnose. dTDP-L-rhamnose + NADP+ <=> dTDP-4-dehydro-beta-L-rhamnose + NADPH + H+ (R02777, EC 1.1.1.133). Catalysed by dTDP-4-dehydrorhamnose reductase: ACG1BZ_02835, rfbD (ACG1BZ_04220).

## Modules complete in this genome
  dTDP-L-Rha biosynthesis, Glc-1P => dTDP-L-Rha (M00793)
